1496.5991.PATRIC.KEGGprot.bhi (csbl/cdifficile_diet_interactions): Glycerolipid metabolism
Organism: an organism or community that the file does not name
7 reactions and 13 genes.
The model file names no subsystems; reactions are grouped by the subsystem or pathway that their identifiers have in BiGG, VMH, KEGG or MetaCyc, so a group may be only a fragment of its pathway.
Gene identifiers with a prefix, such as sals:SLNWT_5536, appear to be sequence matches in KEGG and can belong to other species.

reaction | equation | compartment | EC | gene rule | PMID
Acyl-Coa:1,2-Diacyl-Sn-Glycerol O-Acyltransferase | Triglyceride + CoA <=> 1,2-Diacyl-sn-glycerol + Acyl-CoA | cytosol | 2.3.1.20 | sals:SLNWT_5536 | -
UDPglucose:1,2-diacylglycerol 3-D-glucosyltransferase | UDP-glucose + 1,2-Diacyl-sn-glycerol <=> Glcbeta1->3acyl2Gro + UDP | cytosol | 2.4.1.157, 2.4.1.336 | tnr:Thena_0183 or mpz:Marpi_0366 or cdf:CD630_00190 or tur:AT726_09390 or cdf:CD630_13440 | -
Diglucosyl diacylglycerol synthase | UDP-glucose + Glcbeta1->3acyl2Gro <=> Diglucosyl-diacylglycerol + UDP | cytosol | 2.4.1.-, 2.4.1.315 | cdf:CD630_00190 or tur:AT726_09390 or cdf:CD630_13440 | -
ATP:1,2-diacylglycerol 3-phosphotransferase | ATP + 1,2-Diacyl-sn-glycerol <=> ADP + H+ + 1,2-diacyl-sn-glycerol 3-phosphate | cytosol | 2.7.1.107 | pdc:CDIF630_02283 or cdf:CD630_24390 or apr:Apre_0330 | -
Monoacylglycerol Acylhydrolase | Glyceride + H2O <=> Carboxylic acid + H+ + Glycerol | cytosol | 3.1.1.23, 3.1.1.79 | pob:LPB03_09055 | -
ATP:glycerol 3-phosphotransferase | ATP + Glycerol <=> ADP + H+ + Glycerol-3-phosphate | cytosol | 2.7.1.30 | cdf:CD630_07410 or cdc:CD196_1250 | -
D-Glyceraldehyde:Nad+ Oxidoreductase | H2O + NAD + D-Glyceraldehyde => NADH + 2 H+ + Glycerate | cytosol | 1.2.1.3 | cdf:CD630_22060 | -

Genes: sals:SLNWT_5536, pob:LPB03_09055, tnr:Thena_0183, mpz:Marpi_0366, cdf:CD630_00190, tur:AT726_09390, cdf:CD630_13440, pdc:CDIF630_02283, cdf:CD630_24390, apr:Apre_0330, cdf:CD630_07410, cdc:CD196_1250, cdf:CD630_22060